One subsystem of S1SBMLmodel (Benjamin-Reyes-S/MitoCore-curation-workflow), a genome-scale metabolic model of Homo sapiens: 3 reactions and 6 genes.

- ATP + D-Glucose → H + ADP + D-Glucose 6-phosphate in the cytosol. HEX1 ATP + alpha-D-Glucose --> ADP + alpha-D-Glucose 6-phosphate (EC 2.7.1.1, 2.7.1.2), encoded by HK1 or HK2 or HK3 or GCK.
- ATP + D-Fructose 6-phosphate → H + ADP + D-Fructose 1,6-bisphosphate in the cytosol. PFK ATP + beta-D-Fructose 6-phosphate --> ADP + beta-D-Fructose 1,6-bisphosphate (EC 2.7.1.11), encoded by PFKM.
- H + Phosphoenolpyruvate + GDP → Pyruvate + GTP in the cytosol. r0122  GDP + Phosphoenolpyruvate --> GTP + Pyruvate (EC 2.7.1.40), encoded by PKM.

Genes: HK1, HK2, HK3, GCK, PFKM, PKM

Subsystem: Glycolysis